Cardiolipin Biosynthesis CL(i-12:0/i-16:0/a-13:0/a-13:0) (SMP0052374, PW053282)

Organism: Homo sapiens
Category: Disease

Summary
Cardiolipin (CL) is an important component of the inner mitochondrial membrane where it constitutes about 20% of the total lipid composition. It is essential for the optimal function of numerous enzymes that are involved in mitochondrial energy metabolism. (Wikipedia) Cardiolipin biosynthesis occurs mainly in the mitochondria, but there also exists an alternative synthesis route for CDP-diacylglycerol that takes place in the endoplasmic reticulum. This second route may supplement this pathway. All membrane-localized enzymes are coloured dark green in the image. First, dihydroxyacetone phosphate (or glycerone phosphate) from glycolysis is used by the cytosolic enzyme glycerol-3-phosphate dehydrogenase [NAD(+)] to synthesize sn-glycerol 3-phosphate. Second, the mitochondrial outer membrane enzyme glycerol-3-phosphate acyltransferase esterifies an acyl-group to the sn-1 position of sn-glycerol 3-phosphate to form 1-acyl-sn-glycerol 3-phosphate (lysophosphatidic acid or LPA). Third, the enzyme 1-acyl-sn-glycerol-3-phosphate acyltransferase converts LPA into phosphatidic acid (PA or 1,2-diacyl-sn-glycerol 3-phosphate) by esterifying an acyl-group to the sn-2 position of the glycerol backbone. PA is then transferred to the inner mitochondrial membrane to continue cardiolipin synthesis. Fourth, magnesium-dependent phosphatidate cytidylyltransferase catalyzes the conversion of PA into CDP-diacylglycerol. Fifth, CDP-diacylglycerol--glycerol-3-phosphate 3-phosphatidyltransferase synthesizes phosphatidylglycerophosphate (PGP). Sixth, phosphatidylglycerophosphatase and protein-tyrosine phosphatase dephosphorylates PGP to form phosphatidylglycerol (PG). Last, cardiolipin synthase catalyzes the synthesis of cardiolipin by transferring a phosphatidyl group from a second CDP-diacylglycerol to PG. It requires a divalent metal cation cofactor. Newly synthesized cardiolipins undergo remodeling, a process carried out by the enzyme tafazzin. A mutated tafazzin gene disrupts this post-synthetic remodeling and causes Barth syndrome (BTHS), an X-linked human disease (PMID: 16973164). BTHS patients seem to lack acyl specificity and consequently, many potential cardiolipin species can exist (PMID: 16226238).

Reactions
1. NADH + Dihydroxyacetone phosphate + Hydrogen Ion => NAD + Glycerol 3-phosphate; enzyme: Glycerol-3-phosphate dehydrogenase [NAD(+)], cytoplasmic (GPD1)
2. Isododecanoyl-CoA + Glycerol 3-phosphate => Coenzyme A + LPA(i-12:0/0:0); enzyme: Glycerol-3-phosphate acyltransferase 1, mitochondrial (GPAM)
3. LPA(i-12:0/0:0) + Isohexadecanoyl-CoA => Coenzyme A + PA(i-12:0/i-16:0); enzyme: 1-acyl-sn-glycerol-3-phosphate acyltransferase epsilon (AGPAT5)
4. Cytidine triphosphate + PA(i-12:0/i-16:0) => CDP-DG(i-12:0/i-16:0) + Pyrophosphate; enzyme: Phosphatidate cytidylyltransferase 2 (CDS2); EC 2.7.7.41
5. CDP-DG(i-12:0/i-16:0) + Glycerol 3-phosphate => Cytidine monophosphate + PGP(i-12:0/i-16:0); enzyme: CDP-diacylglycerol--glycerol-3-phosphate 3-phosphatidyltransferase, mitochondrial (PGS1); EC 2.7.8.5
6. Water + PGP(i-12:0/i-16:0) => PG(i-12:0/i-16:0) + Phosphate; enzyme: Phosphatidylglycerophosphatase and protein-tyrosine phosphatase 1 (PTPMT1)
7. CDP-DG(a-13:0/a-13:0) + PG(i-12:0/i-16:0) => Cytidine monophosphate + CL(i-12:0/i-16:0/a-13:0/a-13:0); enzyme: Cardiolipin synthase (CRLS1)

Linked pathways
Glycolysis via Dihydroxyacetone phosphate

Proteins
Phosphatidate cytidylyltransferase 2 (CDS2, O95674); Cardiolipin synthase (CRLS1, Q9UJA2); CDP-diacylglycerol--glycerol-3-phosphate 3-phosphatidyltransferase, mitochondrial (PGS1, Q32NB8); Glycerol-3-phosphate acyltransferase 1, mitochondrial (GPAM, Q9HCL2); Glycerol-3-phosphate dehydrogenase [NAD(+)], cytoplasmic (GPD1, P21695); Phosphatidylglycerophosphatase and protein-tyrosine phosphatase 1 (PTPMT1, Q8WUK0); 1-acyl-sn-glycerol-3-phosphate acyltransferase epsilon (AGPAT5, Q9NUQ2)

Metabolites
CDP-DG(a-13:0/a-13:0); CDP-DG(i-12:0/i-16:0); CL(i-12:0/i-16:0/a-13:0/a-13:0); Coenzyme A; Cytidine monophosphate; Cytidine triphosphate; Dihydroxyacetone phosphate; Glycerol 3-phosphate; Hydrogen Ion; Isododecanoyl-CoA; Isohexadecanoyl-CoA; LPA(i-12:0/0:0); NAD; NADH; PA(i-12:0/i-16:0); PG(i-12:0/i-16:0); PGP(i-12:0/i-16:0); Phosphate; Pyrophosphate; Water

References
PMID 16678169, PMID 21173190, PMID 22409430, PMID 18238778, PMID 16460752, PMID 24549054, PMID 7772607, PMID 14702039, PMID 17974005